blankName (QuantitativeBiology/ai-hackathon-humangem): Retinol metabolism
Organism: Homo sapiens
93 reactions and 129 genes.

1. retinol: NADP+ oxidoreductase, EC 1.1.1.300
   NADP+ + retinol → H+ + NADPH + retinal  (endoplasmic reticulum)
   Genes: RDH11 or DHRS9 or RDH8 or RDH10 or RDH12 or DHRS3
   Rhea 25033; KEGG R08379; MetaNetX MNXR103440

2. retinal:NAD+ oxidoreductase, EC 1.2.1.36
   H2O + NAD+ + retinal → 2 H+ + NADH + retinoate  (endoplasmic reticulum)
   Genes: ALDH1A2 or ALDH1A1
   Rhea 16178, 16177; KEGG R02123; MetaNetX MNXR103412

3. MAR06658, EC 1.14.14.1
   H+ + NADPH + O2 + retinoate → 18-hydroxy-all-trans-retinoate + H2O + NADP+  (endoplasmic reticulum)
   Genes: CYP3A43 or CYP2D6 or CYP3A5 or CYP2C18 or CYP2E1 or CYP2J2 or CYP19A1 or CYP1B1 or CYP2C9 or CYP2C8 or CYP1A1 or CYP1A2 or CYP4B1 or CYP2U1 or CYP3A4 or CYP3A7 or CYP2C19 or CYP2S1 or CYP4F11 or CYP4Z1 or CYP4F12 or CYP4X1 or CYP4F8 or CYP2B6 or CYP2F1 or CYP2A13 or CYP2A7 or CYP2A6
   Evidence: PMID 12091498, 10823918
   KEGG R08390; MetaNetX MNXR103585

4. MAR06660
   9-cis-retinoate ⇌ retinoate  (endoplasmic reticulum)
   Evidence: PMID 9647871
   MetaNetX MNXR103714

5. MAR06662
   13-cis-retinoate ⇌ retinoate  (endoplasmic reticulum)
   Evidence: PMID 9647871
   MetaNetX MNXR103424

6. MAR06674, EC 1.2.1.36
   13-cis-retinal + H2O + NAD+ ⇌ 2 H+ + NADH + retinoate  (endoplasmic reticulum)
   Genes: ALDH1A2 or ALDH1A1
   Evidence: PMID 10559215
   MetaNetX MNXR103783

7. MAR06701, EC 1.14.-.-
   H+ + NADPH + O2 + retinoate → 4-hydroxy-all-trans-retinoate + H2O + NADP+  (endoplasmic reticulum)
   Genes: CYP26A1
   KEGG R08392

8. MAR06703, EC 1.14.-.-
   4-hydroxy-all-trans-retinoate + H+ + NADPH + O2 → 4-oxo-all-trans-retinoate + 2 H2O + NADP+  (endoplasmic reticulum)
   Genes: CYP26B1

9. MAR06705, EC 2.4.1.17
   4-hydroxy-all-trans-retinoate + UDP-glucuronate → H+ + rac-4-hydroxy-4-O-(beta-D-glucuronide)-all-trans-retinoate + UDP  (endoplasmic reticulum)
   Genes: UGT2B10 or UGT2A3 or UGT2B28 or UGT3A1 or UGT2B4 or UGT1A6 or UGT3A2 or UGT2B7 or UGT2A1 or UGT2B15 or UGT2B17 or UGT2B11 or UGT1A5 or UGT1A9 or UGT1A1 or UGT1A8 or UGT1A10 or UGT1A3 or UGT1A7 or UGT1A4

10. MAR08713, EC 2.4.1.17
   retinoate + UDP-glucuronate → retinoyl-glucuronide + UDP  (endoplasmic reticulum)
   Genes: UGT1A1 or UGT1A8 or UGT1A10
   KEGG R02902; MetaNetX MNXR105100

11. MAR06649, EC 1.14.14.1
   H+ + NADPH + O2 + retinal → 4-OH-retinal + H2O + NADP+  (endoplasmic reticulum)
   Genes: CYP1A2
   Evidence: PMID 9647871
   MetaNetX MNXR103570

12. MAR06650
   retinal → 9-cis-retinal  (endoplasmic reticulum)
   Genes: RBP2 or RBP1
   Evidence: PMID 9647871
   MetaNetX MNXR103423

13. MAR06652, EC 1.2.1.36
   9-cis-retinal + H2O + NAD+ ⇌ 9-cis-retinoate + 2 H+ + NADH  (endoplasmic reticulum)
   Genes: ALDH1A2 or ALDH1A1
   Evidence: PMID 11007799, 11279029, 10559215
   Rhea 42087, 42084; MetaNetX MNXR103565

14. MAR06665, EC 1.14.-.-
   9-cis-retinoate + NADPH + O2 → 4-oxo-9-cis-retinoate + H+ + H2O + NADP+  (endoplasmic reticulum)
   Genes: CYP26B1
   Evidence: PMID 12091498, 10823918
   MetaNetX MNXR103583

15. MAR06669, EC 2.4.1.17
   4-oxo-9-cis-retinoate + UDP-glucuronate → 4-oxo-9-cis-retinoyl-beta-glucuronide + UDP  (endoplasmic reticulum)
   Genes: UGT2B10 or UGT2A3 or UGT2B28 or UGT3A1 or UGT2B4 or UGT1A6 or UGT3A2 or UGT2B7 or UGT2A1 or UGT2B15 or UGT2B17 or UGT2B11 or UGT1A5 or UGT1A9 or UGT1A1 or UGT1A8 or UGT1A10 or UGT1A3 or UGT1A7 or UGT1A4
   Evidence: PMID 8295481
   MetaNetX MNXR103628

16. MAR06667, EC 2.4.1.17
   9-cis-retinoate + UDP-glucuronate → 9-cis-retinoyl-beta-D-glucuronide + UDP  (endoplasmic reticulum)
   Genes: UGT2B10 or UGT2A3 or UGT2B28 or UGT3A1 or UGT2B4 or UGT1A6 or UGT3A2 or UGT2B7 or UGT2A1 or UGT2B15 or UGT2B17 or UGT2B11 or UGT1A5 or UGT1A9 or UGT1A1 or UGT1A8 or UGT1A10 or UGT1A3 or UGT1A7 or UGT1A4
   Evidence: PMID 8295481
   MetaNetX MNXR103627

17. MAR06654, EC 1.14.14.1
   9-cis-retinal + H+ + NADPH + O2 → 4-OH-9-cis-retinal + H2O + NADP+  (endoplasmic reticulum)
   Genes: CYP1A2
   Evidence: PMID 9647871
   MetaNetX MNXR103568

18. MAR06656, EC 1.14.14.1
   4-OH-9-cis-retinal + H+ + NADPH + O2 → 4-oxo-9-cis-retinal + 2 H2O + NADP+  (endoplasmic reticulum)
   Genes: CYP1A2

19. MAR06673
   13-cis-retinal ⇌ retinal  (endoplasmic reticulum)
   Evidence: PMID 9647871
   MetaNetX MNXR103713

20. retinol:NAD+ oxidoreductase, EC 1.1.1.1, 1.1.1.105
   NAD+ + retinol → H+ + NADH + retinal  (endoplasmic reticulum)
   Genes: HSD17B6 or RDH5 or ADHFE1 or SDR16C5 or ADH6 or ADH1A or ADH7 or ADH1B or ADH5 or ADH4 or ADH1C
   Rhea 21284; KEGG R02124; MetaNetX MNXR103439

21. MAR06642, EC 1.14.-.-
   H+ + NADPH + O2 + retinol → 4-hydroxyvitamin A1 + H2O + NADP+  (endoplasmic reticulum)
   Genes: CYP26B1
   Evidence: PMID 9581846
   MetaNetX MNXR103582

22. 9-cis-retinol:NAD+ oxidoreductase, EC 1.1.1.105
   9-cis-retinal + H+ + NADH ⇌ 9-cis-retinol + NAD+  (cytosol)
   Genes: HSD17B6 or RDH5 or RDH16 or RLBP1 or DHRS4 or SDR16C5 or DHRS4L2 or ADH4 or RBP3
   Rhea 42055, 42052; KEGG R08382

23. MAR06653, EC 1.14.14.1
   9-cis-retinal + H+ + NADPH + O2 → 4-OH-9-cis-retinal + H2O + NADP+  (cytosol)
   Genes: CYP1A2
   Evidence: PMID 9647871
   MetaNetX MNXR103567

24. MAR06655, EC 1.14.14.1
   4-OH-9-cis-retinal + H+ + NADPH + O2 → 4-oxo-9-cis-retinal + 2 H2O + NADP+  (cytosol)
   Genes: CYP1A2

25. MAR06663, EC 5.-.-.-
   9,13-cis-retinoate ⇌ 9-cis-retinoate  (cytosol)
   Evidence: PMID 9380738
   MetaNetX MNXR103571

26. MAR06659
   9-cis-retinoate ⇌ retinoate  (cytosol)
   Evidence: PMID 9647871
   MetaNetX MNXR103714

27. MAR06657, EC 1.14.14.1
   H+ + NADPH + O2 + retinoate → 18-hydroxy-all-trans-retinoate + H2O + NADP+  (cytosol)
   Genes: CYP3A43 or CYP2D6 or CYP3A5 or CYP2C18 or CYP2E1 or CYP2J2 or CYP19A1 or CYP1B1 or CYP2C9 or CYP2C8 or CYP1A1 or CYP1A2 or CYP4B1 or CYP2U1 or CYP3A4 or CYP3A7 or CYP2C19 or CYP2S1 or CYP4F11 or CYP4Z1 or CYP4F12 or CYP4X1 or CYP4F8 or CYP2B6 or CYP2F1 or CYP2A13 or CYP2A7 or CYP2A6
   Evidence: PMID 12091498, 10823918
   KEGG R08390; MetaNetX MNXR103585

28. MAR06661
   13-cis-retinoate ⇌ retinoate  (cytosol)
   Genes: GSTM1
   Evidence: PMID 9647871

29. MAR06700, EC 1.14.-.-
   H+ + NADPH + O2 + retinoate → 4-hydroxy-all-trans-retinoate + H2O + NADP+  (cytosol)
   Genes: CYP26A1
   KEGG R08392

30. MAR06702, EC 1.14.-.-
   4-hydroxy-all-trans-retinoate + H+ + NADPH + O2 → 4-oxo-all-trans-retinoate + 2 H2O + NADP+  (cytosol)
   Genes: CYP26B1

31. MAR06704, EC 2.4.1.17
   4-hydroxy-all-trans-retinoate + UDP-glucuronate → H+ + rac-4-hydroxy-4-O-(beta-D-glucuronide)-all-trans-retinoate + UDP  (cytosol)
   Genes: UGT2B10 or UGT2A3 or UGT2B28 or UGT3A1 or UGT2B4 or UGT1A6 or UGT3A2 or UGT2B7 or UGT2A1 or UGT2B15 or UGT2B17 or UGT2B11 or UGT1A5 or UGT1A9 or UGT1A1 or UGT1A8 or UGT1A10 or UGT1A3 or UGT1A7 or UGT1A4

32. MAR08698
   2 H+ + NADPH + retinoate ⇌ H2O + NADP+ + retinal  (cytosol)
   MetaNetX MNXR103413

33. retinal:NAD+ oxidoreductase, EC 1.2.1.36
   H2O + NAD+ + retinal → 2 H+ + NADH + retinoate  (cytosol)
   Genes: ALDH1A2 or ALDH1A1 or ALDH1A3
   Rhea 16178, 16177; KEGG R02123; MetaNetX MNXR103412

34. MAR08700
   H+ + NADPH + O2 + retinoate → 4-hydroxyretinoic acid + H2O + NADP+  (cytosol)
   Genes: CYP2J2 or CYP2C9 or CYP2C8
   KEGG R08392; MetaNetX MNXR103421

35. MAR08703
   O2 + 2 retinoate → 2 4-oxo-13-cis-retinoate  (cytosol)
   MetaNetX MNXR102210

36. MAR08704
   13-cis-oxo-retinoate ⇌ 4-oxo-13-cis-retinoate  (cytosol)
   MetaNetX MNXR103425

37. MAR08712
   ATP + CoA + retinoate → AMP + PPi + retinoyl-CoA  (cytosol)
   MetaNetX MNXR104008

38. MAR06648, EC 1.14.14.1
   H+ + NADPH + O2 + retinal → 4-OH-retinal + H2O + NADP+  (cytosol)
   Genes: CYP1A2
   Evidence: PMID 9647871
   MetaNetX MNXR103569

39. all-trans-Retinal 11-cis-trans-isomerase
   retinal → 11-cis-retinal  (cytosol)
   Genes: RBP2 or RBP1
   KEGG R02126; MetaNetX MNXR103422

40. 11-cis-retinol:NAD+ oxidoreductase, EC 1.1.1.105
   11-cis-retinal + H+ + NADH ⇌ 11-cis-retinol + NAD+  (cytosol)
   Genes: HSD17B6 or RDH5 or RDH16 or RLBP1 or DHRS4 or SDR16C5 or DHRS4L2 or RBP3
   Rhea 42063, 42060; KEGG R03048; MetaNetX MNXR107910

41. phosphatidylcholine:retinol O-acyltransferase, EC 2.3.1.135, 2.3.1.75
   11-cis-retinol + PC-LD pool → 1-lysolecithin pool + retinyl-ester  (cytosol)
   Genes: DGAT2 or RBP2 or RBP1 or LRAT or AWAT2 or DGAT1 or AWAT1
   KEGG R08389; MetaNetX MNXR111934

42. MAR06636, EC 3.1.1.1, 3.1.1.3
   H2O + retinyl-ester → H+ + retinol + fatty acid pool  (cytosol)
   Genes: PNPLA4 or LIPE or PNPLA3 or LIPG or AADAC or DAGLA or RBP4 or CES5A or DAGLB or LIPC or CEL or CES3 or CES2 or PNLIP or PNPLA2 or LIPF or PNLIPRP1 or CES1 or PNLIPRP3 or PNLIPRP2

43. retinol: NADP+ oxidoreductase, EC 1.1.1.300
   NADP+ + retinol → H+ + NADPH + retinal  (cytosol)
   Genes: RDH11 or DHRS9 or RDH8 or RDH10 or RDH12 or DHRS3
   Rhea 25033; KEGG R08379; MetaNetX MNXR103440

44. MAR06672
   13-cis-retinal ⇌ retinal  (cytosol)
   Evidence: PMID 9647871
   MetaNetX MNXR103713

45. MAR06690
   APE + H+ + H2O ⇌ PE-LD pool + retinal  (cytosol)

46. MAR06691
   A2PE-H2 + H2O ⇌ APE + H+ + retinal  (cytosol)

47. MAR08702
   9-cis-retinal ⇌ retinal  (cytosol)
   MetaNetX MNXR103423

48. retinol:NAD+ oxidoreductase, EC 1.1.1.1, 1.1.1.105
   NAD+ + retinol → H+ + NADH + retinal  (cytosol)
   Genes: HSD17B6 or RDH5 or ADHFE1 or SDR16C5 or ADH6 or ADH1A or ADH7 or ADH1B or ADH5 or ADH4 or ADH1C
   Rhea 21284; KEGG R02124; MetaNetX MNXR103439, MNXR189842

49. MAR06634, EC 1.14.-.-
   NADPH + O2 + retinol → 4-oxoretinol + H+ + H2O + NADP+  (cytosol)
   Genes: CYP26A1

50. phosphatidylcholine:retinol O-acyltransferase, EC 2.3.1.135, 2.3.1.75
   PC-LD pool + retinol → 1-lysolecithin pool + retinyl-ester  (cytosol)
   Genes: DGAT2 or RBP2 or RBP1 or LRAT or AWAT2 or DGAT1 or AWAT1
   KEGG R08387; MetaNetX MNXR111932

51. all-trans-retinyl ester acylhydrolase, 11-cis-retinol forming, EC 3.1.1.64
   H2O + retinyl-ester → 11-cis-retinol + H+ + fatty acid pool  (cytosol)
   Genes: RPE65
   Rhea 31771; KEGG R08388; MetaNetX MNXR111933

52. Palmitoyl-CoA:retinol O-acyltransferase, EC 2.3.1.75, 2.3.1.76, 2.3.1.135
   11-cis-retinol + palmitoyl-CoA ⇌ 11-cis-retinyl-palmitate + CoA  (cytosol)
   Genes: DGAT2 or LRAT or AWAT2 or DGAT1 or AWAT1
   KEGG R08381; MetaNetX MNXR111926

53. 11-cis-retinol: NADP+ oxidoreductase, EC 1.1.1.105
   11-cis-retinal + H+ + NADPH ⇌ 11-cis-retinol + NADP+  (cytosol)
   Genes: HSD17B6 or RDH5 or RDH16 or RLBP1 or DHRS4 or SDR16C5 or DHRS4L2 or RBP3
   Rhea 54915, 54912; KEGG R08380; MetaNetX MNXR96890

54. all-trans-Retinol 11-cis-trans-isomerase
   11-cis-retinol ⇌ retinol  (cytosol)
   Rhea 19141; KEGG R02369; MetaNetX MNXR104002

55. MAR06640, EC 4.2.1.-
   retinol → anhydroretinol + H2O  (cytosol)
   Genes: RPP14 or SCARF2
   Evidence: PMID 9581846
   MetaNetX MNXR103641

56. MAR06641, EC 1.14.-.-
   H+ + NADPH + O2 + retinol → 4-hydroxyvitamin A1 + H2O + NADP+  (cytosol)
   Genes: CYP26B1
   Evidence: PMID 9581846
   MetaNetX MNXR103582

57. MAR06643
   retinol → 9-cis-retinol  (cytosol)
   Genes: RBP2 or RBP1

58. MAR06645
   retinol → 13-cis-retinol  (cytosol)
   Genes: RBP2 or RBP1

59. MAR08710, EC 1.1.1.315
   13-cis-retinal + H+ + NADH ⇌ 13-cis-retinol + NAD+  (cytosol)
   Genes: RDH5
   Rhea 42059, 42056; MetaNetX MNXR103443

60. MAR06664, EC 1.14.-.-
   9-cis-retinoate + NADPH + O2 → 4-oxo-9-cis-retinoate + H+ + H2O + NADP+  (cytosol)
   Genes: CYP26B1
   Evidence: PMID 12091498, 10823918
   MetaNetX MNXR103583

61. MAR06668, EC 2.4.1.17
   4-oxo-9-cis-retinoate + UDP-glucuronate ⇌ 4-oxo-9-cis-retinoyl-beta-glucuronide + UDP  (cytosol)
   Genes: UGT2B10 or UGT2A3 or UGT2B28 or UGT3A1 or UGT2B4 or UGT1A6 or UGT3A2 or UGT2B7 or UGT2A1 or UGT2B15 or UGT2B17 or UGT2B11 or UGT1A5 or UGT1A9 or UGT1A1 or UGT1A8 or UGT1A10 or UGT1A3 or UGT1A7 or UGT1A4
   Evidence: PMID 8295481

62. MAR06670, EC 1.1.1.-
   4-oxo-9-cis-retinoate + H+ + NADPH ⇌ 9-cis-4-oxo-13,14-dihydro-retinoate + NADP+  (cytosol)
   Genes: HSD17B14 or HSD3B7 or DHRS2 or HTATIP2 or RDH10 or MDH1B or RDH12 or CBR4 or CTBP1 or RDH13 or BDH2 or HSD11B1L or SDR9C7 or SDR16C5 or HSD11B2 or SDR42E2 or SDR42E1 or WWOX or AKR1C1 or ADH5 or AKR1B10 or HSD17B11 or AKR1C4 or HSD17B8 or AKR1B15 or RDH14
   Evidence: PMID 12117568
   MetaNetX MNXR103642

63. MAR06666, EC 2.4.1.17
   9-cis-retinoate + UDP-glucuronate → 9-cis-retinoyl-beta-D-glucuronide + UDP  (cytosol)
   Genes: UGT2B10 or UGT2A3 or UGT2B28 or UGT3A1 or UGT2B4 or UGT1A6 or UGT3A2 or UGT2B7 or UGT2A1 or UGT2B15 or UGT2B17 or UGT2B11 or UGT1A5 or UGT1A9 or UGT1A1 or UGT1A8 or UGT1A10 or UGT1A3 or UGT1A7 or UGT1A4
   Evidence: PMID 8295481

64. MAR06675, EC 1.2.1.36
   13-cis-retinal + H2O + NAD+ ⇌ 13-cis-retinoate + 2 H+ + NADH  (cytosol)
   Genes: ALDH1A2 or ALDH1A1
   Evidence: PMID 10559215, 11007799
   MetaNetX MNXR103414

65. MAR06679, EC 2.4.1.17
   13-cis-retinoate + UDP-glucuronate → 13-cis-retinoyl-glucuronide + UDP  (cytosol)
   Genes: UGT2B10 or UGT2A3 or UGT2B28 or UGT3A1 or UGT2B4 or UGT1A6 or UGT3A2 or UGT2B7 or UGT2A1 or UGT2B15 or UGT2B17 or UGT2B11 or UGT1A5 or UGT1A9 or UGT1A1 or UGT1A8 or UGT1A10 or UGT1A3 or UGT1A7 or UGT1A4
   Evidence: PMID 10702251

66. MAR06681, EC 1.14.-.-
   13-cis-retinoate + H+ + NADPH + O2 → 4-oxo-13-cis-retinoate + H2O + NADP+  (cytosol)
   Genes: CYP26B1
   Evidence: PMID 12091498, 10823918
   MetaNetX MNXR103584

67. MAR06683, EC 1.14.-.-
   13-cis-retinoate + H+ + NADPH + O2 → 5,6-epoxy-13-cis-retinoate + H2O + NADP+  (cytosol)
   Genes: CYP26B1
   Evidence: PMID 11221542
   MetaNetX MNXR103639

68. MAR06685, EC 2.4.1.17
   5,6-epoxy-13-cis-retinoate + UDP-glucuronate → rac-5,6-epoxy-retinoyl-beta-D-glucuronide + UDP  (cytosol)
   Genes: UGT2B10 or UGT2A3 or UGT2B28 or UGT3A1 or UGT2B4 or UGT1A6 or UGT3A2 or UGT2B7 or UGT2A1 or UGT2B15 or UGT2B17 or UGT2B11 or UGT1A5 or UGT1A9 or UGT1A1 or UGT1A8 or UGT1A10 or UGT1A3 or UGT1A7 or UGT1A4
   Evidence: PMID 10702251

69. MAR06687, EC 1.14.-.-
   13-cis-retinoate + H+ + NADPH + O2 → 5,8-epoxy-13-cis-retinoate + H2O + NADP+  (cytosol)
   Genes: CYP26B1
   Evidence: PMID 11221542
   MetaNetX MNXR103639

70. MAR08699
   13-cis-retinal + H2O + NADP+ ⇌ 13-cis-retinoate + 2 H+ + NADPH  (cytosol)
   MetaNetX MNXR103415

71. MAR08706
   2 13-cis-retinoate + O2 → 2 13-cis-oxo-retinoate  (cytosol)
   MetaNetX MNXR102211

72. MAR06676, EC 1.2.1.36
   13-cis-retinal + H2O + NAD+ ⇌ 13-cis-retinoate + 2 H+ + NADH  (endoplasmic reticulum)
   Genes: ALDH1A2 or ALDH1A1
   Evidence: PMID 10559215, 11007799
   MetaNetX MNXR103414

73. MAR06680, EC 2.4.1.17
   13-cis-retinoate + UDP-glucuronate → 13-cis-retinoyl-beta-D-glucuronide + UDP  (endoplasmic reticulum)
   Genes: UGT2B10 or UGT2A3 or UGT2B28 or UGT3A1 or UGT2B4 or UGT1A6 or UGT3A2 or UGT2B7 or UGT2A1 or UGT2B15 or UGT2B17 or UGT2B11 or UGT1A5 or UGT1A9 or UGT1A1 or UGT1A8 or UGT1A10 or UGT1A3 or UGT1A7 or UGT1A4
   Evidence: PMID 10702251

74. MAR06682, EC 1.14.-.-
   13-cis-retinoate + H+ + NADPH + O2 → 4-oxo-13-cis-retinoate + H2O + NADP+  (endoplasmic reticulum)
   Genes: CYP26B1
   Evidence: PMID 12091498, 10823918
   MetaNetX MNXR103584

75. MAR06684, EC 1.14.-.-
   13-cis-retinoate + H+ + NADPH + O2 → 5,6-epoxy-13-cis-retinoate + H2O + NADP+  (endoplasmic reticulum)
   Genes: CYP26B1
   Evidence: PMID 11221542

76. MAR06686, EC 2.4.1.17
   5,6-epoxy-13-cis-retinoate + UDP-glucuronate → rac-5,6-epoxy-retinoyl-beta-D-glucuronide + UDP  (endoplasmic reticulum)
   Genes: UGT2B10 or UGT2A3 or UGT2B28 or UGT3A1 or UGT2B4 or UGT1A6 or UGT3A2 or UGT2B7 or UGT2A1 or UGT2B15 or UGT2B17 or UGT2B11 or UGT1A5 or UGT1A9 or UGT1A1 or UGT1A8 or UGT1A10 or UGT1A3 or UGT1A7 or UGT1A4
   Evidence: PMID 10702251
   MetaNetX MNXR103625

77. MAR08717, EC 2.4.1.17
   13-cis-retinoate + UDP-glucuronate → 13-cis-retinoyl-glucuronide + UDP  (endoplasmic reticulum)
   Genes: UGT1A1 or UGT1A8 or UGT1A10
   MetaNetX MNXR105101

78. MAR06677, EC 1.14.-.-
   13-cis-retinal + H+ + NADPH + O2 → 4-OH-13-cis-retinal + H2O + NADP+  (cytosol)
   Genes: CYP26A1
   Evidence: PMID 9647871
   MetaNetX MNXR103566

79. MAR06678, EC 1.14.-.-
   13-cis-retinal + H+ + NADPH + O2 → 4-OH-13-cis-retinal + H2O + NADP+  (endoplasmic reticulum)
   Genes: CYP26A1
   Evidence: PMID 9647871
   MetaNetX MNXR103566

80. MAR06692
   A2PE-H2 + FAD ⇌ A2PE + FADH2  (cytosol)

81. MAR06693
   A2PE + H2O ⇌ H+ + N-retinylidene-N-retinylethanolamine + phosphatidate-LD-PE pool  (cytosol)

82. MAR06694
   N-retinylidene-N-retinylethanolamine ⇌ iso-A2E(13-cis)  (cytosol)
   Evidence: PMID 10852960, 11756445, 11756445
   MetaNetX MNXR103621

83. MAR06695
   N-retinylidene-N-retinylethanolamine ⇌ iso-A2E(11-cis)  (cytosol)
   Evidence: PMID 11756445, 10852960
   MetaNetX MNXR103622

84. MAR06697
   N-retinylidene-N-retinylethanolamine ⇌ iso-A2E(9-cis)  (cytosol)
   Evidence: PMID 10852960, 11756445
   MetaNetX MNXR103623

85. MAR06699
   N-retinylidene-N-retinylethanolamine ⇌ iso-A2E(9,13-di-cis)  (cytosol)
   Evidence: PMID 11756445, 10852960, 11756445
   MetaNetX MNXR103624

86. beta-carotene:oxygen 15,15'-oxidoreductase (bond-cleaving), EC 3.1.6.14
   beta-carotene + O2 → 2 retinal  (cytosol)
   Genes: BCO1
   Rhea 32887; KEGG R00032; MetaNetX MNXR96222

87. MAR20001, EC 1.1.1.105
   NAD+ + retinol → H+ + retinal + NADH  (nucleus)
   Genes: ADH4
   Rhea 21284; KEGG R02124; MetaNetX MNXR189842

88. MAR20011, EC 1.2.1.36
   H2O + NAD+ + retinal → 2 H+ + retinoate + NADH  (nucleus)
   Genes: ALDH1A3
   Rhea 42080; KEGG R02123; MetaNetX MNXR146215

89. MAR20003, EC 1.1.1.315
   NAD+ + 9-cis-retinol → H+ + NADH + 9-cis-retinal  (nucleus)
   Genes: ADH4
   Rhea 42052; KEGG R08382; MetaNetX MNXR103441

90. MAR20007
   NAD+ + 10-HETE → H+ + NADH + 20-oxo-(5Z,8Z,11Z,14Z)-eicosatetraenoate  (nucleus)
   Genes: ADH4
   Rhea 39799; MetaNetX MNXR167708

91. MAR20005
   H2O + NAD+ + 20-oxo-(5Z,8Z,11Z,14Z)-eicosatetraenoate → 2 H+ + NADH + (5Z,8Z,11Z,14Z)-eicosatetraenedioate  (nucleus)
   Genes: ADH4
   Rhea 39803; MetaNetX MNXR167709

92. MAR20008
   10-HETE + NAD+ → H+ + NADH + 20-oxo-(5Z,8Z,11Z,14Z)-eicosatetraenoate  (cytosol)
   Genes: ADH4 or ADH5
   Rhea 39799; MetaNetX MNXR167708

93. MAR20006
   H2O + NAD+ + 20-oxo-(5Z,8Z,11Z,14Z)-eicosatetraenoate → 2 H+ + NADH + (5Z,8Z,11Z,14Z)-eicosatetraenedioate  (cytosol)
   Genes: ADH4 or ADH5
   Rhea 39803; MetaNetX MNXR167709